Pathway: Selenocompound metabolism - Bacillus sp. PM8313
KEGG pathway bapm00450
Organism: Bacillus sp. PM8313 (Prokaryotes > Bacteria > Bacilli > Caryophanales)
The steps and any description are KEGG's general ones. This genome's genes are matched to them by orthology.
Only part of this genome's gene assignments is listed here.
Class: Metabolism > Metabolism of other amino acids

## Reactions
  L-Selenocystathionine => Selenohomocysteine. L-Selenocystathionine + H2O <=> Selenohomocysteine + Ammonia + Pyruvate (R04941, EC 4.4.1.13). Catalysed by cysteine-S-conjugate beta-lyase: metC (K9N56_07020).
